SRR9275515.asm1 (Gibbons-Lab/2021_microbiome_course_data): genome-scale metabolic model of an organism or community that the file does not name
File SRR9275515.asm1.xml.gz in the GitHub repository Gibbons-Lab/2021_microbiome_course_data.
Description: This model was built with CarveMe version 1.5.1

The model has 2101 reactions, 1353 metabolites and 530 genes. Metabolites by compartment: cytosol 877, extracellular space 245, periplasm 231.
The model file names no subsystems; reactions are grouped by the subsystem or pathway that their identifiers have in BiGG, VMH, KEGG or MetaCyc, so a group may be only a fragment of its pathway.

Subsystems (reactions, genes):
- Exchange and demand reactions: 245, 0
- Transport, Inner Membrane: 202, 97
- Transport: 167, 113
- Cofactor and Prosthetic Group Biosynthesis: 98, 67
- Alternate Carbon Metabolism: 97, 65
- Nucleotide Salvage Pathway: 89, 38
- Glycerophospholipid metabolism: 88, 8
- Transport, Outer Membrane Porin: 75, 2
- PHAs Metabolism: 68, 2
- Inorganic Ion Transport and Metabolism: 47, 43
- Cell Envelope Biosynthesis: 46, 24
- Transport, extracellular: 46, 28
- Amino Acid Metabolism: 41, 24
- Reactions with no subsystem: 40, 24
- Arginine and proline metabolism: 30, 19
- Purine and Pyrimidine Biosynthesis: 28, 31
- Methionine Metabolism: 27, 16
- Glycolysis / Gluconeogenesis: 25, 27
- Murein Recycling: 22, 9
- Fatty Acid Metabolism: 21, 10
- Transport, Outer Membrane: 20, 0
- Tyrosine, Tryptophan, and Phenylalanine Metabolism: 20, 22
- Valine, leucine, and isoleucine metabolism: 18, 17
- Cofactor and Prosthetic Group Metabolism: 17, 15
- Threonine and Lysine Metabolism: 16, 19
- Oxidative Phosphorylation: 14, 15
- Pentose phosphate pathway: 14, 13
- Cysteine Metabolism: 13, 12
- Amino acids and related molecules: 13, 9
- Nucleotide Metabolism: 13, 10
- Histidine metabolism: 13, 11
- Starch and sucrose metabolism: 13, 13
- Folate Metabolism: 13, 11
- Citric Acid Cycle: 12, 13
- Purine metabolism: 12, 8
- ATP-driven transport: 12, 17
- Butanoate metabolism: 11, 9
- Glycine and Serine Metabolism: 11, 15
- Pyruvate metabolism: 10, 14
- Alternate Carbon and Nitrogen source, Amines and Polyamines Metabolism: 10, 1
- Xenobiotic tolerance: 10, 1
- Membrane Lipid Metabolism: 9, 3
- Lipid Metabolism: 8, 4
- Nitrogen metabolism: 8, 6
- Pyrimidine metabolism: 8, 5
- Polyprenyl Metabolism: 8, 3
- Glutamate metabolism: 8, 15
- Metabolite Repair: 8, 2
- Alanine and Aspartate Metabolism: 7, 11
- Fatty acid activation: 7, 5
- Transport, ABC system: 6, 12
- Carbohydrates and related molecules: 6, 4
- Murein Biosynthesis: 6, 5
- Transport of unknown mechanism: 6, 1
- Glycine, serine and threonine metabolism: 6, 6
- Secondary transporters: 6, 4
- Iron uptake and metabolism: 6, 3
- Fructose and mannose metabolism: 5, 3
- Lysine metabolism: 5, 3
- Pentose and glucuronate interconversions: 5, 3
- Aromatic Compound degradation: 5, 3
- Folate biosynthesis: 5, 3
- Valine, leucine and isoleucine degradation: 5, 3
- Thiamine metabolism: 5, 3
- Aromatic Compounds Degradation, B Ketoadipate pathway: 4, 1
- Redox Metabolism: 4, 3
- Methylglyoxal Metabolism: 4, 7
- Glyoxylate and dicarboxylate metabolism: 4, 3
- Glyoxylate Metabolism: 4, 2
- Sterol Biosynthesis: 4, 1
- Fatty acid synthesis: 4, 1
- Mannan Metabolism: 4, 1
- Xylan Metabolism: 4, 2
- Vitamins and Cofactor Biosynthesis: 4, 2
- Anaplerotic Reactions: 4, 4
- Central Metabolism: 3, 4
- Amino acid metabolism: Valine, Leucine and Isoleucine biosynthesis: 3, 3
- Riboflavin metabolism: 3, 3
- Purine metabolism (De novo): 3, 4
- Cell Envelope Biosynthesis, Cellulose Metabolism: 3, 1
- Transport, solvent extrusion: 3, 2
- Sulfur metabolism: 3, 0
- PEP-dependent transporter: 3, 2
- Galactose metabolism: 3, 2
- Inositol phosphate metabolism: 3, 2
- Nucleotides and nucleic acids: 3, 2
- Cell Wall/Membrane/Envelope Metabolism: 3, 2
- Benzoate degradation: 2, 1
- Selenoamino acid metabolism: 2, 2
- Lysine biosynthesis: 2, 2
- Nucleotides: 2, 2
- Stickland Reaction: 2, 3
- Glycerolipid metabolism: 2, 6
- Other Amino Acid Metabolism: 2, 3
- One carbon pool by folate: 2, 2
- Alternate Carbon, Ascorbate and Aldarate Metabolism: 2, 1
- NAD Metabolism: 2, 2
- Fatty Acid Degradation: 2, 5
- Energy Production and Conversion: 2, 1
- Glucan Metabolism: 2, 2
- Terpenoid backbone biosynthesis: 2, 1
- Mannitol Metabolism: 2, 0
- Channel-type facilitator: 2, 1
- Biomass and maintenance functions: 2, 1
- TCA cycle: 2, 2
- Inorganic polyphosphates metabolism: 2, 1
- Aminosugar metabolism: 2, 2
- Pantothenate and CoA biosynthesis: 1, 0
- Aminosugars metabolism: 1, 1
- Amino acid metabolism: Cysteine and Methionine metabolism: 1, 2
- IMP Biosynthesis: 1, 2
- Phenylalanine, tyrosine and tryptophan biosynthesis: 1, 2
- Cofactor and Prosthetic Group Biosynthesis, Pantothenate and CoA Biosynthesis: 1, 1
- Alanine, aspartate and glutamate metabolism: 1, 1
- Cellulose Metabolism: 1, 1
- Carbon metabolism: 1, 0
- Heavy Metal Tolerance: 1, 1
- Alternate Carbon and Nitrogen source, D Amino acids Metabolism: 1, 0
- Pyrimidine catabolism: 1, 2
- Methionine Salvage: 1, 0
- Methane metabolism: 1, 1
- Cholesterol metabolism: 1, 2
- Lysine degradation: 1, 0
- Putative Transporters: 1, 1
- Sulfite metabolism: 1, 0
- Citrate cycle (TCA cycle): 1, 1
- Lipids: 1, 1
- Fatty acid elongation: 1, 1
- L-alpha-aminoadipic acid (L-AAA) biosynthesis: 1, 0
- Laminarine Metabolism: 1, 2
- Cofactor biosynthesis: Folate biosynthesis: 1, 1
- Nicotinate and nicotinamide metabolism: 1, 1
- beta-Alanine metabolism: 1, 1
- Other: 1, 0
- NO3 transport: 1, 0
- Ubiquinone and other terpenoid-quinone biosynthesis: 1, 0
- ORN transport: 1, 1
- Aromatic Acid Breakdown: 1, 0
- Phenylalanine metabolism: 1, 0
- Aromatic Compounds Degradation, Phenylacetyl CoA Catabolom: 1, 0
- Pyruvate metabolism/TCA Reactions: 1, 1
- Calvin cycle/Pentose phosphate pathway: 1, 1
- Propanoate metabolism: 1, 2
- CoA Biosynthesis: 1, 1
- Translation: 1, 2
- Raffinose Metabolism: 1, 1
- Alternate Carbon source: 1, 1
- Oxidoreduction of electron transfer metabolites: 1, 1
- MAL transport: 1, 0
- Thiamin Biosynthesis: 1, 1
- Tryptophan metabolism: 1, 4
- Peptidoglycan Metabolism: 1, 1
- Coenzymes and prosthetic groups: 1, 0

Biomass reaction Biomass reaction: 0.000223 10-Formyltetrahydrofolate + 0.513689 L-Alanine + 0.000223 S-Adenosyl-L-methionine + 0.295792 L-Arginine + 0.241055 L-Asparagine + 0.241055 L-Aspartate + 54.1248 ATP + 0.005205 Calcium + 0.005205 Chloride + 0.000576 Coenzyme A + 0.0001 Co2+ + 0.133508 CTP + 0.000709 Copper + 0.09158 L-Cysteine + 0.026166 DATP + 0.027017 DCTP + 0.027017 DGTP + 0.026166 DTTP + 0.000223 Flavin adenine dinucleotide oxidized + 0.006715 Fe2+ + 0.007808 Iron (Fe3+) + 0.26316 L-Glutamine + 0.26316 L-Glutamate + 0.612638 Glycine + 0.215096 GTP + 48.6015 H2O + 0.094738 L-Histidine + 0.290529 L-Isoleucine + 0.195193 Potassium + 0.450531 L-Leucine + 0.343161 L-Lysine + 0.153686 L-Methionine + 0.008675 Magnesium + 0.000223 5,10-Methylenetetrahydrofolate + 0.000691 Manganese + 0.0001 Menaquinol 8 + 0.001831 Nicotinamide adenine dinucleotide + 0.000447 Nicotinamide adenine dinucleotide phosphate + 0.185265 L-Phenylalanine + 0.221055 L-Proline + 0.000223 Pyridoxal 5'-phosphate + 0.000223 Riboflavin C17H20N4O6 + 0.215792 L-Serine + 0.004338 Sulfate + 0.000223 5,6,7,8-Tetrahydrofolate + 0.000223 Thiamine diphosphate + 0.253687 L-Threonine + 0.056843 L-Tryptophan + 0.137896 L-Tyrosine + 0.1 Undecaprenyl-diphospho-N-acetylmuramoyl-(N-acetylglucosamine)-L-ala-D-glu-meso-2,6-diaminopimeloyl-D-ala-D-ala + 0.144104 UTP + 0.423162 L-Valine + 0.000341 Zinc => 53.95 ADP + 53.95 H+ + 53.9457 Phosphate + 0.773903 Diphosphate